Reactions with no subsystem in an organism or community that the file does not name (part 1 of 3)
Subsystem of RBC3P_PC (akey7/RBC-GEM-akey7), a genome-scale metabolic model of an organism or community that the file does not name. It holds 746 reactions and 103 genes.

1. Proteome budget demand (Low abundance)
   Proteome Budget Constraint (Low abundance) -> Total Budget Constraint  (cytosol)

2. cplx_MONOMER_ADA_pc concentration
   protein_ADA -> cplx_MONOMER_ADA  (protein compartment)
   Genes: ADA

3. cplx_MONOMER_ADA_pc concentration
   cplx_MONOMER_ADA ->  (protein compartment)
   Genes: ADA

4. enzyme_ADA_fwd_pc concentration
   0.438293 cplx_MONOMER_ADA -> enzyme_ADA_fwd  (protein compartment)
   Genes: ADA

5. enzyme_ADA_fwd_pc concentration
   enzyme_ADA_fwd -> enzyme_ADA_total  (protein compartment)
   Genes: ADA

6. enzyme_ADA_total_pc concentration
   enzyme_ADA_total ->  (protein compartment)
   Genes: ADA

7. cplx_MONOMER_ADK_pc concentration
   protein_ADK -> cplx_MONOMER_ADK  (protein compartment)
   Genes: ADK

8. cplx_MONOMER_ADK_pc concentration
   cplx_MONOMER_ADK ->  (protein compartment)
   Genes: ADK

9. enzyme_ADNK1_fwd_pc concentration
   0.436574 cplx_MONOMER_ADK -> enzyme_ADNK1_fwd  (protein compartment)
   Genes: ADK

10. enzyme_ADNK1_fwd_pc concentration
   enzyme_ADNK1_fwd -> enzyme_ADNK1_total  (protein compartment)
   Genes: ADK

11. enzyme_ADNK1_total_pc concentration
   enzyme_ADNK1_total ->  (protein compartment)
   Genes: ADK

12. cplx_MONOMER_AK1_pc concentration
   protein_AK1 -> cplx_MONOMER_AK1  (protein compartment)
   Genes: AK1

13. cplx_MONOMER_AK1_pc concentration
   cplx_MONOMER_AK1 ->  (protein compartment)
   Genes: AK1

14. enzyme_ADK1_fwd_pc concentration
   0.272612 cplx_MONOMER_AK1 -> enzyme_ADK1_fwd  (protein compartment)
   Genes: AK1

15. enzyme_ADK1_fwd_pc concentration
   enzyme_ADK1_fwd -> enzyme_ADK1_total  (protein compartment)
   Genes: AK1

16. enzyme_ADK1_total_pc concentration
   enzyme_ADK1_total ->  (protein compartment)
   Genes: AK1

17. enzyme_ADK1_rev_pc concentration
   0.272612 cplx_MONOMER_AK1 -> enzyme_ADK1_rev  (protein compartment)
   Genes: AK1

18. enzyme_ADK1_rev_pc concentration
   enzyme_ADK1_rev -> enzyme_ADK1_total  (protein compartment)
   Genes: AK1

19. cplx_HOMOTETRAMER_ALDOA_pc concentration
   4 protein_ALDOA -> cplx_HOMOTETRAMER_ALDOA  (protein compartment)
   Genes: ALDOA

20. cplx_HOMOTETRAMER_ALDOA_pc concentration
   cplx_HOMOTETRAMER_ALDOA ->  (protein compartment)
   Genes: ALDOA

21. enzyme_FBA_fwd_pc concentration
   1.20918 cplx_HOMOTETRAMER_ALDOA -> enzyme_FBA_fwd  (protein compartment)
   Genes: ALDOA

22. enzyme_FBA_fwd_pc concentration
   enzyme_FBA_fwd -> enzyme_FBA_total  (protein compartment)
   Genes: ALDOC or ALDOA or ALDOB

23. enzyme_FBA_total_pc concentration
   enzyme_FBA_total ->  (protein compartment)
   Genes: ALDOC or ALDOA or ALDOB

24. enzyme_FBA_rev_pc concentration
   1.20918 cplx_HOMOTETRAMER_ALDOA -> enzyme_FBA_rev  (protein compartment)
   Genes: ALDOA

25. enzyme_FBA_rev_pc concentration
   enzyme_FBA_rev -> enzyme_FBA_total  (protein compartment)
   Genes: ALDOC or ALDOA or ALDOB

26. cplx_HOMOTETRAMER_ALDOB_pc concentration
   4 protein_ALDOB -> cplx_HOMOTETRAMER_ALDOB  (protein compartment)
   Genes: ALDOB

27. cplx_HOMOTETRAMER_ALDOB_pc concentration
   cplx_HOMOTETRAMER_ALDOB ->  (protein compartment)
   Genes: ALDOB

28. enzyme_FBA_fwd_pc concentration
   1.21038 cplx_HOMOTETRAMER_ALDOB -> enzyme_FBA_fwd  (protein compartment)
   Genes: ALDOB

29. enzyme_FBA_rev_pc concentration
   1.21038 cplx_HOMOTETRAMER_ALDOB -> enzyme_FBA_rev  (protein compartment)
   Genes: ALDOB

30. cplx_HOMOTETRAMER_ALDOC_pc concentration
   4 protein_ALDOC -> cplx_HOMOTETRAMER_ALDOC  (protein compartment)
   Genes: ALDOC

31. cplx_HOMOTETRAMER_ALDOC_pc concentration
   cplx_HOMOTETRAMER_ALDOC ->  (protein compartment)
   Genes: ALDOC

32. enzyme_FBA_fwd_pc concentration
   1.20989 cplx_HOMOTETRAMER_ALDOC -> enzyme_FBA_fwd  (protein compartment)
   Genes: ALDOC

33. enzyme_FBA_rev_pc concentration
   1.20989 cplx_HOMOTETRAMER_ALDOC -> enzyme_FBA_rev  (protein compartment)
   Genes: ALDOC

34. cplx_HOMOTETRAMER_AMPD3_pc concentration
   4 protein_AMPD3 -> cplx_HOMOTETRAMER_AMPD3  (protein compartment)
   Genes: AMPD3

35. cplx_HOMOTETRAMER_AMPD3_pc concentration
   cplx_HOMOTETRAMER_AMPD3 ->  (protein compartment)
   Genes: AMPD3

36. enzyme_AMPDA_fwd_pc concentration
   2.22335 cplx_HOMOTETRAMER_AMPD3 -> enzyme_AMPDA_fwd  (protein compartment)
   Genes: AMPD3

37. enzyme_AMPDA_fwd_pc concentration
   enzyme_AMPDA_fwd -> enzyme_AMPDA_total  (protein compartment)
   Genes: AMPD3

38. enzyme_AMPDA_total_pc concentration
   enzyme_AMPDA_total ->  (protein compartment)
   Genes: AMPD3

39. cplx_HOMODIMER_APRT_pc concentration
   2 protein_APRT -> cplx_HOMODIMER_APRT  (protein compartment)
   Genes: APRT

40. cplx_HOMODIMER_APRT_pc concentration
   cplx_HOMODIMER_APRT ->  (protein compartment)
   Genes: APRT

41. enzyme_ADPT_fwd_pc concentration
   0.425789 cplx_HOMODIMER_APRT -> enzyme_ADPT_fwd  (protein compartment)
   Genes: APRT

42. enzyme_ADPT_fwd_pc concentration
   enzyme_ADPT_fwd -> enzyme_ADPT_total  (protein compartment)
   Genes: APRT

43. enzyme_ADPT_total_pc concentration
   enzyme_ADPT_total ->  (protein compartment)
   Genes: APRT

44. cplx_HOMOTETRAMER_AQP1_pc concentration
   4 protein_AQP1 -> cplx_HOMOTETRAMER_AQP1  (protein compartment)
   Genes: AQP1

45. cplx_HOMOTETRAMER_AQP1_pc concentration
   cplx_HOMOTETRAMER_AQP1 ->  (protein compartment)
   Genes: AQP1

46. enzyme_O2t_fwd_pc concentration
   0.948659 cplx_HOMOTETRAMER_AQP1 -> enzyme_O2t_fwd  (protein compartment)
   Genes: AQP1

47. enzyme_O2t_fwd_pc concentration
   enzyme_O2t_fwd -> enzyme_O2t_total  (protein compartment)
   Genes: AQP1

48. enzyme_O2t_total_pc concentration
   enzyme_O2t_total ->  (protein compartment)
   Genes: AQP1

49. enzyme_O2t_rev_pc concentration
   0.948659 cplx_HOMOTETRAMER_AQP1 -> enzyme_O2t_rev  (protein compartment)
   Genes: AQP1

50. enzyme_O2t_rev_pc concentration
   enzyme_O2t_rev -> enzyme_O2t_total  (protein compartment)
   Genes: AQP1

51. enzyme_CO2t_fwd_pc concentration
   0.948659 cplx_HOMOTETRAMER_AQP1 -> enzyme_CO2t_fwd  (protein compartment)
   Genes: AQP1

52. enzyme_CO2t_fwd_pc concentration
   enzyme_CO2t_fwd -> enzyme_CO2t_total  (protein compartment)
   Genes: AQP1 or (RHAG and RHCE and RHD) or (RHAG and RHCE) or RHAG

53. enzyme_CO2t_total_pc concentration
   enzyme_CO2t_total ->  (protein compartment)
   Genes: AQP1 or (RHAG and RHCE and RHD) or (RHAG and RHCE) or RHAG

54. enzyme_CO2t_rev_pc concentration
   0.948659 cplx_HOMOTETRAMER_AQP1 -> enzyme_CO2t_rev  (protein compartment)
   Genes: AQP1

55. enzyme_CO2t_rev_pc concentration
   enzyme_CO2t_rev -> enzyme_CO2t_total  (protein compartment)
   Genes: AQP1 or (RHAG and RHCE and RHD) or (RHAG and RHCE) or RHAG

56. enzyme_H2Ot_fwd_pc concentration
   0.948659 cplx_HOMOTETRAMER_AQP1 -> enzyme_H2Ot_fwd  (protein compartment)
   Genes: AQP1

57. enzyme_H2Ot_fwd_pc concentration
   enzyme_H2Ot_fwd -> enzyme_H2Ot_total  (protein compartment)
   Genes: AQP1 or AQP3

58. enzyme_H2Ot_total_pc concentration
   enzyme_H2Ot_total ->  (protein compartment)
   Genes: AQP1 or AQP3

59. enzyme_H2Ot_rev_pc concentration
   0.948659 cplx_HOMOTETRAMER_AQP1 -> enzyme_H2Ot_rev  (protein compartment)
   Genes: AQP1

60. enzyme_H2Ot_rev_pc concentration
   enzyme_H2Ot_rev -> enzyme_H2Ot_total  (protein compartment)
   Genes: AQP1 or AQP3

61. enzyme_NH4t_fwd_pc concentration
   0.948659 cplx_HOMOTETRAMER_AQP1 -> enzyme_NH4t_fwd  (protein compartment)
   Genes: AQP1

62. enzyme_NH4t_fwd_pc concentration
   enzyme_NH4t_fwd -> enzyme_NH4t_total  (protein compartment)
   Genes: AQP3 or AQP1 or (RHAG and RHCE and RHD) or (RHAG and RHCE) or RHAG

63. enzyme_NH4t_total_pc concentration
   enzyme_NH4t_total ->  (protein compartment)
   Genes: AQP3 or AQP1 or (RHAG and RHCE and RHD) or (RHAG and RHCE) or RHAG

64. enzyme_NH4t_rev_pc concentration
   0.948659 cplx_HOMOTETRAMER_AQP1 -> enzyme_NH4t_rev  (protein compartment)
   Genes: AQP1

65. enzyme_NH4t_rev_pc concentration
   enzyme_NH4t_rev -> enzyme_NH4t_total  (protein compartment)
   Genes: AQP3 or AQP1 or (RHAG and RHCE and RHD) or (RHAG and RHCE) or RHAG

66. cplx_HOMOTETRAMER_AQP3_pc concentration
   4 protein_AQP3 -> cplx_HOMOTETRAMER_AQP3  (protein compartment)
   Genes: AQP3

67. cplx_HOMOTETRAMER_AQP3_pc concentration
   cplx_HOMOTETRAMER_AQP3 ->  (protein compartment)
   Genes: AQP3

68. enzyme_H2Ot_fwd_pc concentration
   1.02295 cplx_HOMOTETRAMER_AQP3 -> enzyme_H2Ot_fwd  (protein compartment)
   Genes: AQP3

69. enzyme_H2Ot_rev_pc concentration
   1.02295 cplx_HOMOTETRAMER_AQP3 -> enzyme_H2Ot_rev  (protein compartment)
   Genes: AQP3

70. enzyme_NH4t_fwd_pc concentration
   1.02295 cplx_HOMOTETRAMER_AQP3 -> enzyme_NH4t_fwd  (protein compartment)
   Genes: AQP3

71. enzyme_NH4t_rev_pc concentration
   1.02295 cplx_HOMOTETRAMER_AQP3 -> enzyme_NH4t_rev  (protein compartment)
   Genes: AQP3

72. cplx_HETERODIMER_ATP1_A1B1_pc concentration
   protein_ATP1A1 + protein_ATP1B1 -> cplx_HETERODIMER_ATP1_A1B1  (protein compartment)
   Genes: ATP1A1 and ATP1B1

73. cplx_HETERODIMER_ATP1_A1B1_pc concentration
   cplx_HETERODIMER_ATP1_A1B1 ->  (protein compartment)
   Genes: ATP1A1 and ATP1B1

74. enzyme_NaKt_fwd_pc concentration
   1.15265 cplx_HETERODIMER_ATP1_A1B1 -> enzyme_NaKt_fwd  (protein compartment)
   Genes: ATP1A1 and ATP1B1

75. enzyme_NaKt_fwd_pc concentration
   enzyme_NaKt_fwd -> enzyme_NaKt_total  (protein compartment)
   Genes: (ATP1A1 and ATP1B1) or (ATP1A1 and ATP1B2) or (ATP1A1 and ATP1B3) or (ATP1A3 and ATP1B1) or (ATP1A3 and ATP1B2) or (ATP1A3 and ATP1B3) or (ATP1A4 and ATP1B1) or (ATP1A4 and ATP1B2) or (ATP1A4 and ATP1B3)

76. enzyme_NaKt_total_pc concentration
   enzyme_NaKt_total ->  (protein compartment)
   Genes: (ATP1A1 and ATP1B1) or (ATP1A1 and ATP1B2) or (ATP1A1 and ATP1B3) or (ATP1A3 and ATP1B1) or (ATP1A3 and ATP1B2) or (ATP1A3 and ATP1B3) or (ATP1A4 and ATP1B1) or (ATP1A4 and ATP1B2) or (ATP1A4 and ATP1B3)

77. cplx_HETERODIMER_ATP1_A1B2_pc concentration
   protein_ATP1A1 + protein_ATP1B2 -> cplx_HETERODIMER_ATP1_A1B2  (protein compartment)
   Genes: ATP1A1 and ATP1B2

78. cplx_HETERODIMER_ATP1_A1B2_pc concentration
   cplx_HETERODIMER_ATP1_A1B2 ->  (protein compartment)
   Genes: ATP1A1 and ATP1B2

79. enzyme_NaKt_fwd_pc concentration
   1.14273 cplx_HETERODIMER_ATP1_A1B2 -> enzyme_NaKt_fwd  (protein compartment)
   Genes: ATP1A1 and ATP1B2

80. cplx_HETERODIMER_ATP1_A1B3_pc concentration
   protein_ATP1A1 + protein_ATP1B3 -> cplx_HETERODIMER_ATP1_A1B3  (protein compartment)
   Genes: ATP1A1 and ATP1B3

81. cplx_HETERODIMER_ATP1_A1B3_pc concentration
   cplx_HETERODIMER_ATP1_A1B3 ->  (protein compartment)
   Genes: ATP1A1 and ATP1B3

82. enzyme_NaKt_fwd_pc concentration
   1.13184 cplx_HETERODIMER_ATP1_A1B3 -> enzyme_NaKt_fwd  (protein compartment)
   Genes: ATP1A1 and ATP1B3

83. cplx_HETERODIMER_ATP1_A3B1_pc concentration
   protein_ATP1A3 + protein_ATP1B1 -> cplx_HETERODIMER_ATP1_A3B1  (protein compartment)
   Genes: ATP1A3 and ATP1B1

84. cplx_HETERODIMER_ATP1_A3B1_pc concentration
   cplx_HETERODIMER_ATP1_A3B1 ->  (protein compartment)
   Genes: ATP1A3 and ATP1B1

85. enzyme_NaKt_fwd_pc concentration
   1.14592 cplx_HETERODIMER_ATP1_A3B1 -> enzyme_NaKt_fwd  (protein compartment)
   Genes: ATP1A3 and ATP1B1

86. cplx_HETERODIMER_ATP1_A3B2_pc concentration
   protein_ATP1A3 + protein_ATP1B2 -> cplx_HETERODIMER_ATP1_A3B2  (protein compartment)
   Genes: ATP1A3 and ATP1B2

87. cplx_HETERODIMER_ATP1_A3B2_pc concentration
   cplx_HETERODIMER_ATP1_A3B2 ->  (protein compartment)
   Genes: ATP1A3 and ATP1B2

88. enzyme_NaKt_fwd_pc concentration
   1.13598 cplx_HETERODIMER_ATP1_A3B2 -> enzyme_NaKt_fwd  (protein compartment)
   Genes: ATP1A3 and ATP1B2

89. cplx_HETERODIMER_ATP1_A3B3_pc concentration
   protein_ATP1A3 + protein_ATP1B3 -> cplx_HETERODIMER_ATP1_A3B3  (protein compartment)
   Genes: ATP1A3 and ATP1B3

90. cplx_HETERODIMER_ATP1_A3B3_pc concentration
   cplx_HETERODIMER_ATP1_A3B3 ->  (protein compartment)
   Genes: ATP1A3 and ATP1B3

91. enzyme_NaKt_fwd_pc concentration
   1.12507 cplx_HETERODIMER_ATP1_A3B3 -> enzyme_NaKt_fwd  (protein compartment)
   Genes: ATP1A3 and ATP1B3

92. cplx_HETERODIMER_ATP1_A4B1_pc concentration
   protein_ATP1A4 + protein_ATP1B1 -> cplx_HETERODIMER_ATP1_A4B1  (protein compartment)
   Genes: ATP1A4 and ATP1B1

93. cplx_HETERODIMER_ATP1_A4B1_pc concentration
   cplx_HETERODIMER_ATP1_A4B1 ->  (protein compartment)
   Genes: ATP1A4 and ATP1B1

94. enzyme_NaKt_fwd_pc concentration
   1.16016 cplx_HETERODIMER_ATP1_A4B1 -> enzyme_NaKt_fwd  (protein compartment)
   Genes: ATP1A4 and ATP1B1

95. cplx_HETERODIMER_ATP1_A4B2_pc concentration
   protein_ATP1A4 + protein_ATP1B2 -> cplx_HETERODIMER_ATP1_A4B2  (protein compartment)
   Genes: ATP1A4 and ATP1B2

96. cplx_HETERODIMER_ATP1_A4B2_pc concentration
   cplx_HETERODIMER_ATP1_A4B2 ->  (protein compartment)
   Genes: ATP1A4 and ATP1B2

97. enzyme_NaKt_fwd_pc concentration
   1.15026 cplx_HETERODIMER_ATP1_A4B2 -> enzyme_NaKt_fwd  (protein compartment)
   Genes: ATP1A4 and ATP1B2

98. cplx_HETERODIMER_ATP1_A4B3_pc concentration
   protein_ATP1A4 + protein_ATP1B3 -> cplx_HETERODIMER_ATP1_A4B3  (protein compartment)
   Genes: ATP1A4 and ATP1B3

99. cplx_HETERODIMER_ATP1_A4B3_pc concentration
   cplx_HETERODIMER_ATP1_A4B3 ->  (protein compartment)
   Genes: ATP1A4 and ATP1B3

100. enzyme_NaKt_fwd_pc concentration
   1.1394 cplx_HETERODIMER_ATP1_A4B3 -> enzyme_NaKt_fwd  (protein compartment)
   Genes: ATP1A4 and ATP1B3

101. cplx_MONOMER_ATP2B1_pc concentration
   protein_ATP2B1 -> cplx_MONOMER_ATP2B1  (protein compartment)
   Genes: ATP2B1

102. cplx_MONOMER_ATP2B1_pc concentration
   cplx_MONOMER_ATP2B1 ->  (protein compartment)
   Genes: ATP2B1

103. enzyme_CAATPS1_fwd_pc concentration
   1.07417 cplx_MONOMER_ATP2B1 -> enzyme_CAATPS1_fwd  (protein compartment)
   Genes: ATP2B1

104. enzyme_CAATPS1_fwd_pc concentration
   enzyme_CAATPS1_fwd -> enzyme_CAATPS1_total  (protein compartment)
   Genes: ATP2B4 or ATP2B1

105. enzyme_CAATPS1_total_pc concentration
   enzyme_CAATPS1_total ->  (protein compartment)
   Genes: ATP2B4 or ATP2B1

106. cplx_MONOMER_ATP2B4_pc concentration
   protein_ATP2B4 -> cplx_MONOMER_ATP2B4  (protein compartment)
   Genes: ATP2B4

107. cplx_MONOMER_ATP2B4_pc concentration
   cplx_MONOMER_ATP2B4 ->  (protein compartment)
   Genes: ATP2B4

108. enzyme_CAATPS1_fwd_pc concentration
   1.09354 cplx_MONOMER_ATP2B4 -> enzyme_CAATPS1_fwd  (protein compartment)
   Genes: ATP2B4

109. cplx_HOMODIMER_BPGM_pc concentration
   2 protein_BPGM -> cplx_HOMODIMER_BPGM  (protein compartment)
   Genes: BPGM

110. cplx_HOMODIMER_BPGM_pc concentration
   cplx_HOMODIMER_BPGM ->  (protein compartment)
   Genes: BPGM

111. enzyme_DPGase_fwd_pc concentration
   0.585815 cplx_HOMODIMER_BPGM -> enzyme_DPGase_fwd  (protein compartment)
   Genes: BPGM

112. enzyme_DPGase_fwd_pc concentration
   enzyme_DPGase_fwd -> enzyme_DPGase_total  (protein compartment)
   Genes: BPGM

113. enzyme_DPGase_total_pc concentration
   enzyme_DPGase_total ->  (protein compartment)
   Genes: BPGM

114. enzyme_DPGM_fwd_pc concentration
   0.585815 cplx_HOMODIMER_BPGM -> enzyme_DPGM_fwd  (protein compartment)
   Genes: BPGM

115. enzyme_DPGM_fwd_pc concentration
   enzyme_DPGM_fwd -> enzyme_DPGM_total  (protein compartment)
   Genes: BPGM or PGAM1

116. enzyme_DPGM_total_pc concentration
   enzyme_DPGM_total ->  (protein compartment)
   Genes: BPGM or PGAM1

117. enzyme_DPGM_rev_pc concentration
   0.585815 cplx_HOMODIMER_BPGM -> enzyme_DPGM_rev  (protein compartment)
   Genes: BPGM

118. enzyme_DPGM_rev_pc concentration
   enzyme_DPGM_rev -> enzyme_DPGM_total  (protein compartment)
   Genes: BPGM or PGAM1

119. enzyme_PGM_fwd_pc concentration
   0.585815 cplx_HOMODIMER_BPGM -> enzyme_PGM_fwd  (protein compartment)
   Genes: BPGM

120. enzyme_PGM_fwd_pc concentration
   enzyme_PGM_fwd -> enzyme_PGM_total  (protein compartment)
   Genes: BPGM or PGAM1

121. enzyme_PGM_total_pc concentration
   enzyme_PGM_total ->  (protein compartment)
   Genes: BPGM or PGAM1

122. enzyme_PGM_rev_pc concentration
   0.585815 cplx_HOMODIMER_BPGM -> enzyme_PGM_rev  (protein compartment)
   Genes: BPGM

123. enzyme_PGM_rev_pc concentration
   enzyme_PGM_rev -> enzyme_PGM_total  (protein compartment)
   Genes: BPGM or PGAM1

124. cplx_HETEROTETRAMER_SLC16A1_BSG_pc concentration
   2 protein_BSG + 2 protein_SLC16A1 -> cplx_HETEROTETRAMER_SLC16A1_BSG  (protein compartment)
   Genes: BSG and SLC16A1

125. cplx_HETEROTETRAMER_SLC16A1_BSG_pc concentration
   cplx_HETEROTETRAMER_SLC16A1_BSG ->  (protein compartment)
   Genes: BSG and SLC16A1

126. enzyme_L_LACt2_fwd_pc concentration
   1.40309 cplx_HETEROTETRAMER_SLC16A1_BSG -> enzyme_L_LACt2_fwd  (protein compartment)
   Genes: BSG and SLC16A1

127. enzyme_L_LACt2_fwd_pc concentration
   enzyme_L_LACt2_fwd -> enzyme_L_LACt2_total  (protein compartment)
   Genes: (SLC16A1 and BSG) or (SLC16A1 and EMB) or (SLC16A7 and BSG) or (SLC16A7 and EMB) or SLC16A1 or SLC16A7

128. enzyme_L_LACt2_total_pc concentration
   enzyme_L_LACt2_total ->  (protein compartment)
   Genes: (SLC16A1 and BSG) or (SLC16A1 and EMB) or (SLC16A7 and BSG) or (SLC16A7 and EMB) or SLC16A1 or SLC16A7

129. enzyme_L_LACt2_rev_pc concentration
   1.40309 cplx_HETEROTETRAMER_SLC16A1_BSG -> enzyme_L_LACt2_rev  (protein compartment)
   Genes: BSG and SLC16A1

130. enzyme_L_LACt2_rev_pc concentration
   enzyme_L_LACt2_rev -> enzyme_L_LACt2_total  (protein compartment)
   Genes: (SLC16A1 and BSG) or (SLC16A1 and EMB) or (SLC16A7 and BSG) or (SLC16A7 and EMB) or SLC16A1 or SLC16A7

131. enzyme_PYRt2_fwd_pc concentration
   1.40309 cplx_HETEROTETRAMER_SLC16A1_BSG -> enzyme_PYRt2_fwd  (protein compartment)
   Genes: BSG and SLC16A1

132. enzyme_PYRt2_fwd_pc concentration
   enzyme_PYRt2_fwd -> enzyme_PYRt2_total  (protein compartment)
   Genes: (SLC16A1 and BSG) or (SLC16A1 and EMB) or (SLC16A7 and BSG) or (SLC16A7 and EMB) or SLC16A1 or SLC16A7

133. enzyme_PYRt2_total_pc concentration
   enzyme_PYRt2_total ->  (protein compartment)
   Genes: (SLC16A1 and BSG) or (SLC16A1 and EMB) or (SLC16A7 and BSG) or (SLC16A7 and EMB) or SLC16A1 or SLC16A7

134. enzyme_PYRt2_rev_pc concentration
   1.40309 cplx_HETEROTETRAMER_SLC16A1_BSG -> enzyme_PYRt2_rev  (protein compartment)
   Genes: BSG and SLC16A1

135. enzyme_PYRt2_rev_pc concentration
   enzyme_PYRt2_rev -> enzyme_PYRt2_total  (protein compartment)
   Genes: (SLC16A1 and BSG) or (SLC16A1 and EMB) or (SLC16A7 and BSG) or (SLC16A7 and EMB) or SLC16A1 or SLC16A7

136. cplx_HETEROTETRAMER_SLC16A7_BSG_pc concentration
   2 protein_BSG + 2 protein_SLC16A7 -> cplx_HETEROTETRAMER_SLC16A7_BSG  (protein compartment)
   Genes: BSG and SLC16A7

137. cplx_HETEROTETRAMER_SLC16A7_BSG_pc concentration
   cplx_HETEROTETRAMER_SLC16A7_BSG ->  (protein compartment)
   Genes: BSG and SLC16A7

138. enzyme_L_LACt2_fwd_pc concentration
   1.38402 cplx_HETEROTETRAMER_SLC16A7_BSG -> enzyme_L_LACt2_fwd  (protein compartment)
   Genes: BSG and SLC16A7

139. enzyme_L_LACt2_rev_pc concentration
   1.38402 cplx_HETEROTETRAMER_SLC16A7_BSG -> enzyme_L_LACt2_rev  (protein compartment)
   Genes: BSG and SLC16A7

140. enzyme_PYRt2_fwd_pc concentration
   1.38402 cplx_HETEROTETRAMER_SLC16A7_BSG -> enzyme_PYRt2_fwd  (protein compartment)
   Genes: BSG and SLC16A7

141. enzyme_PYRt2_rev_pc concentration
   1.38402 cplx_HETEROTETRAMER_SLC16A7_BSG -> enzyme_PYRt2_rev  (protein compartment)
   Genes: BSG and SLC16A7

142. cplx_MONOMER_CACNA1A_pc concentration
   protein_CACNA1A -> cplx_MONOMER_CACNA1A  (protein compartment)
   Genes: CACNA1A

143. cplx_MONOMER_CACNA1A_pc concentration
   cplx_MONOMER_CACNA1A ->  (protein compartment)
   Genes: CACNA1A

144. enzyme_CA2t_fwd_pc concentration
   1.87288 cplx_MONOMER_CACNA1A -> enzyme_CA2t_fwd  (protein compartment)
   Genes: CACNA1A

145. enzyme_CA2t_fwd_pc concentration
   enzyme_CA2t_fwd -> enzyme_CA2t_total  (protein compartment)
   Genes: CACNA1A or GRIA1 or TRPC6 or TRPV2 or PIEZO1 or P2RX1 or P2RX2 or P2RX7 or PANX1 or TMEM109 or VDAC1

146. enzyme_CA2t_total_pc concentration
   enzyme_CA2t_total ->  (protein compartment)
   Genes: CACNA1A or GRIA1 or TRPC6 or TRPV2 or PIEZO1 or P2RX1 or P2RX2 or P2RX7 or PANX1 or TMEM109 or VDAC1

147. cplx_COMPLEX_CYB5R3_B5A_pc concentration
   2 protein_CYB5A + protein_CYB5R3 -> cplx_COMPLEX_CYB5R3_B5A  (protein compartment)
   Genes: CYB5A and CYB5R3

148. cplx_COMPLEX_CYB5R3_B5A_pc concentration
   cplx_COMPLEX_CYB5R3_B5A ->  (protein compartment)
   Genes: CYB5A and CYB5R3

149. enzyme_FCYTOB5OXR_fwd_pc concentration
   0.542382 cplx_COMPLEX_CYB5R3_B5A -> enzyme_FCYTOB5OXR_fwd  (protein compartment)
   Genes: CYB5A and CYB5R3

150. enzyme_FCYTOB5OXR_fwd_pc concentration
   enzyme_FCYTOB5OXR_fwd -> enzyme_FCYTOB5OXR_total  (protein compartment)
   Genes: (CYB5R3 and CYB5B) or (CYB5R3 and CYB5A)

151. enzyme_FCYTOB5OXR_total_pc concentration
   enzyme_FCYTOB5OXR_total ->  (protein compartment)
   Genes: (CYB5R3 and CYB5B) or (CYB5R3 and CYB5A)

152. cplx_COMPLEX_HBA_CYB5A_pc concentration
   2 protein_CYB5A + protein_HBA -> cplx_COMPLEX_HBA_CYB5A  (protein compartment)
   Genes: CYB5A and HBA1;HBA2 [HBA]

153. cplx_COMPLEX_HBA_CYB5A_pc concentration
   cplx_COMPLEX_HBA_CYB5A ->  (protein compartment)
   Genes: CYB5A and HBA1;HBA2 [HBA]

154. enzyme_METHBCYTBR_fwd_pc concentration
   0.414046 cplx_COMPLEX_HBA_CYB5A -> enzyme_METHBCYTBR_fwd  (protein compartment)
   Genes: CYB5A and HBA1;HBA2 [HBA]

155. enzyme_METHBCYTBR_fwd_pc concentration
   enzyme_METHBCYTBR_fwd -> enzyme_METHBCYTBR_total  (protein compartment)
   Genes: (CYB5A and HBA1;HBA2 [HBA]) or (CYB5A and HBB) or (CYB5A and HBD) or (CYB5A and HBE1) or (CYB5A and HBG1) or (CYB5A and HBG2) or (CYB5A and HBM) or (CYB5A and HBZ) or (CYB5A and HBQ1) or (CYB5B and HBA1;HBA2 [HBA]) or (CYB5B and HBB) or (CYB5B and HBD) or (CYB5B and HBE1) or (CYB5B and HBG1) or (CYB5B and HBG2) or (CYB5B and HBM) or (CYB5B and HBZ) or (CYB5B and HBQ1)

156. enzyme_METHBCYTBR_total_pc concentration
   enzyme_METHBCYTBR_total ->  (protein compartment)
   Genes: (CYB5A and HBA1;HBA2 [HBA]) or (CYB5A and HBB) or (CYB5A and HBD) or (CYB5A and HBE1) or (CYB5A and HBG1) or (CYB5A and HBG2) or (CYB5A and HBM) or (CYB5A and HBZ) or (CYB5A and HBQ1) or (CYB5B and HBA1;HBA2 [HBA]) or (CYB5B and HBB) or (CYB5B and HBD) or (CYB5B and HBE1) or (CYB5B and HBG1) or (CYB5B and HBG2) or (CYB5B and HBM) or (CYB5B and HBZ) or (CYB5B and HBQ1)

157. cplx_COMPLEX_HBB_CYB5A_pc concentration
   2 protein_CYB5A + protein_HBB -> cplx_COMPLEX_HBB_CYB5A  (protein compartment)
   Genes: CYB5A and HBB

158. cplx_COMPLEX_HBB_CYB5A_pc concentration
   cplx_COMPLEX_HBB_CYB5A ->  (protein compartment)
   Genes: CYB5A and HBB

159. enzyme_METHBCYTBR_fwd_pc concentration
   0.420096 cplx_COMPLEX_HBB_CYB5A -> enzyme_METHBCYTBR_fwd  (protein compartment)
   Genes: CYB5A and HBB

160. cplx_COMPLEX_HBD_CYB5A_pc concentration
   2 protein_CYB5A + protein_HBD -> cplx_COMPLEX_HBD_CYB5A  (protein compartment)
   Genes: CYB5A and HBD

161. cplx_COMPLEX_HBD_CYB5A_pc concentration
   cplx_COMPLEX_HBD_CYB5A ->  (protein compartment)
   Genes: CYB5A and HBD

162. enzyme_METHBCYTBR_fwd_pc concentration
   0.42058 cplx_COMPLEX_HBD_CYB5A -> enzyme_METHBCYTBR_fwd  (protein compartment)
   Genes: CYB5A and HBD

163. cplx_COMPLEX_HBE1_CYB5A_pc concentration
   2 protein_CYB5A + protein_HBE1 -> cplx_COMPLEX_HBE1_CYB5A  (protein compartment)
   Genes: CYB5A and HBE1

164. cplx_COMPLEX_HBE1_CYB5A_pc concentration
   cplx_COMPLEX_HBE1_CYB5A ->  (protein compartment)
   Genes: CYB5A and HBE1

165. enzyme_METHBCYTBR_fwd_pc concentration
   0.421792 cplx_COMPLEX_HBE1_CYB5A -> enzyme_METHBCYTBR_fwd  (protein compartment)
   Genes: CYB5A and HBE1

166. cplx_COMPLEX_HBG1_CYB5A_pc concentration
   2 protein_CYB5A + protein_HBG1 -> cplx_COMPLEX_HBG1_CYB5A  (protein compartment)
   Genes: CYB5A and HBG1

167. cplx_COMPLEX_HBG1_CYB5A_pc concentration
   cplx_COMPLEX_HBG1_CYB5A ->  (protein compartment)
   Genes: CYB5A and HBG1

168. enzyme_METHBCYTBR_fwd_pc concentration
   0.421159 cplx_COMPLEX_HBG1_CYB5A -> enzyme_METHBCYTBR_fwd  (protein compartment)
   Genes: CYB5A and HBG1

169. cplx_COMPLEX_HBG2_CYB5A_pc concentration
   2 protein_CYB5A + protein_HBG2 -> cplx_COMPLEX_HBG2_CYB5A  (protein compartment)
   Genes: CYB5A and HBG2

170. cplx_COMPLEX_HBG2_CYB5A_pc concentration
   cplx_COMPLEX_HBG2_CYB5A ->  (protein compartment)
   Genes: CYB5A and HBG2

171. enzyme_METHBCYTBR_fwd_pc concentration
   0.421143 cplx_COMPLEX_HBG2_CYB5A -> enzyme_METHBCYTBR_fwd  (protein compartment)
   Genes: CYB5A and HBG2

172. cplx_COMPLEX_HBM_CYB5A_pc concentration
   2 protein_CYB5A + protein_HBM -> cplx_COMPLEX_HBM_CYB5A  (protein compartment)
   Genes: CYB5A and HBM

173. cplx_COMPLEX_HBM_CYB5A_pc concentration
   cplx_COMPLEX_HBM_CYB5A ->  (protein compartment)
   Genes: CYB5A and HBM

174. enzyme_METHBCYTBR_fwd_pc concentration
   0.416965 cplx_COMPLEX_HBM_CYB5A -> enzyme_METHBCYTBR_fwd  (protein compartment)
   Genes: CYB5A and HBM

175. cplx_COMPLEX_HBQ1_CYB5A_pc concentration
   2 protein_CYB5A + protein_HBQ1 -> cplx_COMPLEX_HBQ1_CYB5A  (protein compartment)
   Genes: CYB5A and HBQ1

176. cplx_COMPLEX_HBQ1_CYB5A_pc concentration
   cplx_COMPLEX_HBQ1_CYB5A ->  (protein compartment)
   Genes: CYB5A and HBQ1

177. enzyme_METHBCYTBR_fwd_pc concentration
   0.416084 cplx_COMPLEX_HBQ1_CYB5A -> enzyme_METHBCYTBR_fwd  (protein compartment)
   Genes: CYB5A and HBQ1

178. cplx_COMPLEX_HBZ_CYB5A_pc concentration
   2 protein_CYB5A + protein_HBZ -> cplx_COMPLEX_HBZ_CYB5A  (protein compartment)
   Genes: CYB5A and HBZ

179. cplx_COMPLEX_HBZ_CYB5A_pc concentration
   cplx_COMPLEX_HBZ_CYB5A ->  (protein compartment)
   Genes: CYB5A and HBZ

180. enzyme_METHBCYTBR_fwd_pc concentration
   0.417153 cplx_COMPLEX_HBZ_CYB5A -> enzyme_METHBCYTBR_fwd  (protein compartment)
   Genes: CYB5A and HBZ

181. cplx_COMPLEX_CYB5R3_B5B_pc concentration
   2 protein_CYB5B + protein_CYB5R3 -> cplx_COMPLEX_CYB5R3_B5B  (protein compartment)
   Genes: CYB5B and CYB5R3

182. cplx_COMPLEX_CYB5R3_B5B_pc concentration
   cplx_COMPLEX_CYB5R3_B5B ->  (protein compartment)
   Genes: CYB5B and CYB5R3

183. enzyme_FCYTOB5OXR_fwd_pc concentration
   0.622039 cplx_COMPLEX_CYB5R3_B5B -> enzyme_FCYTOB5OXR_fwd  (protein compartment)
   Genes: CYB5B and CYB5R3

184. cplx_COMPLEX_HBA_CYB5B_pc concentration
   2 protein_CYB5B + protein_HBA -> cplx_COMPLEX_HBA_CYB5B  (protein compartment)
   Genes: CYB5B and HBA1;HBA2 [HBA]

185. cplx_COMPLEX_HBA_CYB5B_pc concentration
   cplx_COMPLEX_HBA_CYB5B ->  (protein compartment)
   Genes: CYB5B and HBA1;HBA2 [HBA]

186. enzyme_METHBCYTBR_fwd_pc concentration
   0.500399 cplx_COMPLEX_HBA_CYB5B -> enzyme_METHBCYTBR_fwd  (protein compartment)
   Genes: CYB5B and HBA1;HBA2 [HBA]

187. cplx_COMPLEX_HBB_CYB5B_pc concentration
   2 protein_CYB5B + protein_HBB -> cplx_COMPLEX_HBB_CYB5B  (protein compartment)
   Genes: CYB5B and HBB

188. cplx_COMPLEX_HBB_CYB5B_pc concentration
   cplx_COMPLEX_HBB_CYB5B ->  (protein compartment)
   Genes: CYB5B and HBB

189. enzyme_METHBCYTBR_fwd_pc concentration
   0.506082 cplx_COMPLEX_HBB_CYB5B -> enzyme_METHBCYTBR_fwd  (protein compartment)
   Genes: CYB5B and HBB

190. cplx_COMPLEX_HBD_CYB5B_pc concentration
   2 protein_CYB5B + protein_HBD -> cplx_COMPLEX_HBD_CYB5B  (protein compartment)
   Genes: CYB5B and HBD

191. cplx_COMPLEX_HBD_CYB5B_pc concentration
   cplx_COMPLEX_HBD_CYB5B ->  (protein compartment)
   Genes: CYB5B and HBD

192. enzyme_METHBCYTBR_fwd_pc concentration
   0.506536 cplx_COMPLEX_HBD_CYB5B -> enzyme_METHBCYTBR_fwd  (protein compartment)
   Genes: CYB5B and HBD

193. cplx_COMPLEX_HBE1_CYB5B_pc concentration
   2 protein_CYB5B + protein_HBE1 -> cplx_COMPLEX_HBE1_CYB5B  (protein compartment)
   Genes: CYB5B and HBE1

194. cplx_COMPLEX_HBE1_CYB5B_pc concentration
   cplx_COMPLEX_HBE1_CYB5B ->  (protein compartment)
   Genes: CYB5B and HBE1

195. enzyme_METHBCYTBR_fwd_pc concentration
   0.507676 cplx_COMPLEX_HBE1_CYB5B -> enzyme_METHBCYTBR_fwd  (protein compartment)
   Genes: CYB5B and HBE1

196. cplx_COMPLEX_HBG1_CYB5B_pc concentration
   2 protein_CYB5B + protein_HBG1 -> cplx_COMPLEX_HBG1_CYB5B  (protein compartment)
   Genes: CYB5B and HBG1

197. cplx_COMPLEX_HBG1_CYB5B_pc concentration
   cplx_COMPLEX_HBG1_CYB5B ->  (protein compartment)
   Genes: CYB5B and HBG1

198. enzyme_METHBCYTBR_fwd_pc concentration
   0.507081 cplx_COMPLEX_HBG1_CYB5B -> enzyme_METHBCYTBR_fwd  (protein compartment)
   Genes: CYB5B and HBG1

199. cplx_COMPLEX_HBG2_CYB5B_pc concentration
   2 protein_CYB5B + protein_HBG2 -> cplx_COMPLEX_HBG2_CYB5B  (protein compartment)
   Genes: CYB5B and HBG2

200. cplx_COMPLEX_HBG2_CYB5B_pc concentration
   cplx_COMPLEX_HBG2_CYB5B ->  (protein compartment)
   Genes: CYB5B and HBG2

201. enzyme_METHBCYTBR_fwd_pc concentration
   0.507066 cplx_COMPLEX_HBG2_CYB5B -> enzyme_METHBCYTBR_fwd  (protein compartment)
   Genes: CYB5B and HBG2

202. cplx_COMPLEX_HBM_CYB5B_pc concentration
   2 protein_CYB5B + protein_HBM -> cplx_COMPLEX_HBM_CYB5B  (protein compartment)
   Genes: CYB5B and HBM

203. cplx_COMPLEX_HBM_CYB5B_pc concentration
   cplx_COMPLEX_HBM_CYB5B ->  (protein compartment)
   Genes: CYB5B and HBM

204. enzyme_METHBCYTBR_fwd_pc concentration
   0.50314 cplx_COMPLEX_HBM_CYB5B -> enzyme_METHBCYTBR_fwd  (protein compartment)
   Genes: CYB5B and HBM

205. cplx_COMPLEX_HBQ1_CYB5B_pc concentration
   2 protein_CYB5B + protein_HBQ1 -> cplx_COMPLEX_HBQ1_CYB5B  (protein compartment)
   Genes: CYB5B and HBQ1

206. cplx_COMPLEX_HBQ1_CYB5B_pc concentration
   cplx_COMPLEX_HBQ1_CYB5B ->  (protein compartment)
   Genes: CYB5B and HBQ1

207. enzyme_METHBCYTBR_fwd_pc concentration
   0.502313 cplx_COMPLEX_HBQ1_CYB5B -> enzyme_METHBCYTBR_fwd  (protein compartment)
   Genes: CYB5B and HBQ1

208. cplx_COMPLEX_HBZ_CYB5B_pc concentration
   2 protein_CYB5B + protein_HBZ -> cplx_COMPLEX_HBZ_CYB5B  (protein compartment)
   Genes: CYB5B and HBZ

209. cplx_COMPLEX_HBZ_CYB5B_pc concentration
   cplx_COMPLEX_HBZ_CYB5B ->  (protein compartment)
   Genes: CYB5B and HBZ

210. enzyme_METHBCYTBR_fwd_pc concentration
   0.503316 cplx_COMPLEX_HBZ_CYB5B -> enzyme_METHBCYTBR_fwd  (protein compartment)
   Genes: CYB5B and HBZ

211. cplx_HETEROTETRAMER_SLC16A1_EMB_pc concentration
   2 protein_EMB + 2 protein_SLC16A1 -> cplx_HETEROTETRAMER_SLC16A1_EMB  (protein compartment)
   Genes: EMB and SLC16A1

212. cplx_HETEROTETRAMER_SLC16A1_EMB_pc concentration
   cplx_HETEROTETRAMER_SLC16A1_EMB ->  (protein compartment)
   Genes: EMB and SLC16A1

213. enzyme_L_LACt2_fwd_pc concentration
   1.34458 cplx_HETEROTETRAMER_SLC16A1_EMB -> enzyme_L_LACt2_fwd  (protein compartment)
   Genes: EMB and SLC16A1

214. enzyme_L_LACt2_rev_pc concentration
   1.34458 cplx_HETEROTETRAMER_SLC16A1_EMB -> enzyme_L_LACt2_rev  (protein compartment)
   Genes: EMB and SLC16A1

215. enzyme_PYRt2_fwd_pc concentration
   1.34458 cplx_HETEROTETRAMER_SLC16A1_EMB -> enzyme_PYRt2_fwd  (protein compartment)
   Genes: EMB and SLC16A1

216. enzyme_PYRt2_rev_pc concentration
   1.34458 cplx_HETEROTETRAMER_SLC16A1_EMB -> enzyme_PYRt2_rev  (protein compartment)
   Genes: EMB and SLC16A1

217. cplx_HETEROTETRAMER_SLC16A7_EMB_pc concentration
   2 protein_EMB + 2 protein_SLC16A7 -> cplx_HETEROTETRAMER_SLC16A7_EMB  (protein compartment)
   Genes: EMB and SLC16A7

218. cplx_HETEROTETRAMER_SLC16A7_EMB_pc concentration
   cplx_HETEROTETRAMER_SLC16A7_EMB ->  (protein compartment)
   Genes: EMB and SLC16A7

219. enzyme_L_LACt2_fwd_pc concentration
   1.32523 cplx_HETEROTETRAMER_SLC16A7_EMB -> enzyme_L_LACt2_fwd  (protein compartment)
   Genes: EMB and SLC16A7

220. enzyme_L_LACt2_rev_pc concentration
   1.32523 cplx_HETEROTETRAMER_SLC16A7_EMB -> enzyme_L_LACt2_rev  (protein compartment)
   Genes: EMB and SLC16A7

221. enzyme_PYRt2_fwd_pc concentration
   1.32523 cplx_HETEROTETRAMER_SLC16A7_EMB -> enzyme_PYRt2_fwd  (protein compartment)
   Genes: EMB and SLC16A7

222. enzyme_PYRt2_rev_pc concentration
   1.32523 cplx_HETEROTETRAMER_SLC16A7_EMB -> enzyme_PYRt2_rev  (protein compartment)
   Genes: EMB and SLC16A7

223. cplx_HOMODIMER_ENO1_pc concentration
   2 protein_ENO1 -> cplx_HOMODIMER_ENO1  (protein compartment)
   Genes: ENO1

224. cplx_HOMODIMER_ENO1_pc concentration
   cplx_HOMODIMER_ENO1 ->  (protein compartment)
   Genes: ENO1

225. enzyme_ENO_fwd_pc concentration
   0.822525 cplx_HOMODIMER_ENO1 -> enzyme_ENO_fwd  (protein compartment)
   Genes: ENO1

226. enzyme_ENO_fwd_pc concentration
   enzyme_ENO_fwd -> enzyme_ENO_total  (protein compartment)
   Genes: ENO1 or ENO2 or ENO3 or (ENO1 and ENO2) or (ENO1 and ENO3) or (ENO2 and ENO3)

227. enzyme_ENO_total_pc concentration
   enzyme_ENO_total ->  (protein compartment)
   Genes: ENO1 or ENO2 or ENO3 or (ENO1 and ENO2) or (ENO1 and ENO3) or (ENO2 and ENO3)

228. enzyme_ENO_rev_pc concentration
   0.822525 cplx_HOMODIMER_ENO1 -> enzyme_ENO_rev  (protein compartment)
   Genes: ENO1

229. enzyme_ENO_rev_pc concentration
   enzyme_ENO_rev -> enzyme_ENO_total  (protein compartment)
   Genes: ENO1 or ENO2 or ENO3 or (ENO1 and ENO2) or (ENO1 and ENO3) or (ENO2 and ENO3)

230. cplx_HETERODIMER_ENO_AG_pc concentration
   protein_ENO1 + protein_ENO2 -> cplx_HETERODIMER_ENO_AG  (protein compartment)
   Genes: ENO1 and ENO2

231. cplx_HETERODIMER_ENO_AG_pc concentration
   cplx_HETERODIMER_ENO_AG ->  (protein compartment)
   Genes: ENO1 and ENO2

232. enzyme_ENO_fwd_pc concentration
   0.823058 cplx_HETERODIMER_ENO_AG -> enzyme_ENO_fwd  (protein compartment)
   Genes: ENO1 and ENO2